Cardiolipin Biosynthesis CL(14:1(11Z)/16:1(11Z)/18:1(11Z)/22:1(9Z)) (PW010116)

Organism: Saccharomyces cerevisiae S288C
Source: YMDB

Reactions of these enzymes among the pathway's metabolites:
1. PA(14:1(11Z)/16:1(11Z)) + Hydrogen Ion + Cytidine triphosphate => Pyrophosphate + CDP-DG(14:1(11Z)/16:1(11Z)); enzyme: Phosphatidate cytidylyltransferase (CDS1), Phosphatidate cytidylyltransferase, mitochondrial (TAM41)
2. CDP-DG(14:1(11Z)/16:1(11Z)) + Glycerol 3-phosphate => PGP(14:1(11Z)/16:1(11Z)) + Hydrogen Ion + Cytidine monophosphate; enzyme: CDP-diacylglycerol--glycerol-3-phosphate 3-phosphatidyltransferase (PGS1)
3. PGP(14:1(11Z)/16:1(11Z)) + Water => Phosphate + PG(14:1(11Z)/16:1(11Z)); enzyme: Phosphatidylglycerophosphatase GEP4, mitochondrial (GEP4)
4. PG(14:1(11Z)/16:1(11Z)) + CDP-DG(18:1(11Z)/22:1(9Z)) => Cytidine monophosphate + Hydrogen Ion + CL(14:1(11Z)/16:1(11Z)/18:1(11Z)/22:1(9Z)); enzyme: Cardiolipin synthase (CRD1)
5. CL(14:1(11Z)/16:1(11Z)/18:1(11Z)/22:1(9Z)) => 1-MLCL(0:0/16:0/16:0/16:0); enzyme: Cld1p (N1P9W4)
6. 2-MLCL(16:0/16:0/16:0/0:0) => CL(14:1(11Z)/16:1(11Z)/18:1(11Z)/22:1(9Z)); enzyme: Taz1p (N1NWI7)

Proteins:
Probable 1-acyl-sn-glycerol-3-phosphate acyltransferase (SLC1, YDL052C, P33333); Glycerol-3-phosphate O-acyltransferase 1 (GPT1, YBL011W, P32784); Glycerol-3-phosphate O-acyltransferase 2 (GPT2, YKR067W, P36148); Lysophospholipid acyltransferase (ALE1, YOR175C, Q08548); CDP-diacylglycerol--glycerol-3-phosphate 3-phosphatidyltransferase (PGS1, YCL004W, P25578); Phosphatidate cytidylyltransferase (CDS1, YBR029C, P38221); Cardiolipin synthase (CRD1, YDL142C, Q07560); Lipase 5 (TGL5, YOR081C, Q12043); Lipase 4 (TGL4, YKR089C, P36165); Phosphatidylglycerophosphatase GEP4, mitochondrial (GEP4, YHR100C, P38812); Taz1p (N1NWI7); Cld1p (N1P9W4); Mitochondrial distribution and morphology protein 35 (MDM35, YKL053C-A, O60200); Mitochondrial distribution and morphology protein 10 (MDM10, YAL010C, P18409); Maintenance of mitochondrial morphology protein 1 (MMM1, YLL006W, P41800); Mitochondrial distribution and morphology protein 34 (MDM34, YGL219C, P53083); Phosphatidate cytidylyltransferase, mitochondrial (TAM41, YGR046W, P53230); Protein UPS1, mitochondrial (UPS1, YLR193C, Q05776); Lysophosphatidic acid:oleoyl-CoA acyltransferase 1 (LOA1, YPR139C, Q06508); Mitochondrial distribution and morphology protein 12 (MDM12, YOL009C, Q92328)

Metabolites:
Coenzyme A; Glycerol 3-phosphate; Pyrophosphate; LPA(16:0/0:0); Cytidine triphosphate; Palmityl-CoA; Dihydroxyacetone phosphate; Cytidine monophosphate; NADPH; NADP; hexadec-2-enoyl-CoA; palmitoyl-CoA; hydron; water; phosphate; PA(16:0/16:1(9Z)); CL(14:1(11Z)/16:1(11Z)/18:1(11Z)/22:1(9Z)); 1-MLCL(0:0/16:0/16:0/16:0); 2-MLCL(16:0/16:0/16:0/0:0); CDP-DG(14:1(11Z)/16:1(11Z)); CDP-DG(18:1(11Z)/22:1(9Z)); PA(14:1(11Z)/16:1(11Z)); PGP(14:1(11Z)/16:1(11Z)); PG(14:1(11Z)/16:1(11Z)); Glycerone phosphate